AGORA2 Bacillus cereus HuA2 4: Nitrogen metabolism
Organism: Bacillus cereus HuA2 4
6 reactions and 5 genes.

reaction | equation | compartment | EC | gene rule | PMID
carbamate hydro-lyase | Cyanate + H2O -> Carbamate | cytosol | 4.2.1.104 | WP_001081567.1 or IG7_RS24090 | -
carbamate hydro-lyase | Carbamate + 2 H+ <-> CO2 + Ammonium | cytosol | 4.2.1.104 | WP_001081567.1 or IG7_RS24090 | -
Cyanate C-N-lyase | Cyanate + H+ + Bicarbonate <-> Carbamate + CO2 | cytosol | - | WP_001081567.1 or IG7_RS24090 | -
NADH:hydroxylamine oxidoreductase | H2O + NAD+ + Ammonium <-> 2 H+ + Hydroxylamine + NADH | cytosol | - | IG7_RS15685 or WP_002142575.1 | -
nitric oxide dioxygenase | NADH + 2 Nitric oxide + 2 O2 -> H+ + NAD+ + 2 Nitrate | cytosol | 1.14.12.17 | 1053203.3.1320_88.peg | -
nitric oxide dioxygenase | NADPH + 2 Nitric oxide + 2 O2 -> H+ + NADP+ + 2 Nitrate | cytosol | 1.14.12.17 | 1053203.3.1320_88.peg | -

Genes: WP_001081567.1, IG7_RS24090, IG7_RS15685, WP_002142575.1, 1053203.3.1320_88.peg